Fructose and mannose metabolism in Methylocystis bryophila
Subsystem of mbry_add_from_modelseed_3 (xinlia/BuildGEM), a genome-scale metabolic model of Methylocystis bryophila. It holds 10 reactions.
The model file names no subsystems; reactions are grouped by the subsystem or pathway that their identifiers have in BiGG, VMH, KEGG or MetaCyc, so a group may be only a fragment of its pathway.

- D-Mannose + Protein N-pros-phosphohistidine => D-mannose-6-phosphate + Protein histidine in the cytosol. Protein-N(pai)-phosphohistidine:sugar N(pai)-phosphotransferase (EC 2.7.1.69), no gene assigned.
- D-mannose-6-phosphate <=> 6-O-phosphonato-beta-D-fructofuranose in the cytosol. D-mannose-6-phosphate aldose-ketose-isomerase (EC 5.3.1.8), no gene assigned.
- PPi + 6-O-phosphonato-beta-D-fructofuranose <=> Phosphate + H+ + 1,6-di-O-phosphonato-beta-D-fructofuranose in the cytosol. diphosphate:beta-D-fructose-6-phosphate 1-phosphotransferase (EC 2.7.1.90), no gene assigned.
- D-mannose-6-phosphate <=> D-Mannose1-phosphate in the cytosol. D-Mannose 6-phosphate 1,6-phosphomutase (EC 5.4.2.8), no gene assigned.
- GTP + D-Mannose1-phosphate => PPi + GDP-mannose in the cytosol. GTP:alpha-D-mannose-1-phosphate guanylyltransferase (EC 2.7.7.13), no gene assigned.
- GDP-mannose => GDP-4-dehydro-D-rhamnose + H2O in the cytosol. GDP-mannose 4,6-hydro-lyase (GDP-4-dehydro-6-deoxy-D-mannose-forming) (EC 4.2.1.47), no gene assigned.
- GDP-D-rhamnose + NAD <=> NADH + H+ + GDP-4-dehydro-D-rhamnose in the cytosol. GDP-6-deoxy-D-mannose:NAD+ 4-oxidoreductase (EC 1.1.1.187, 1.1.1.281), no gene assigned.
- NADP + GDP-D-rhamnose <=> NADPH + H+ + GDP-4-dehydro-D-rhamnose in the cytosol. GDP-6-deoxy-D-mannose:NADP+ 4-oxidoreductase (EC 1.1.1.187, 1.1.1.281), no gene assigned.
- D-Fructose + ATP => ADP + H+ + 6-O-phosphonato-beta-D-fructofuranose in the cytosol. ATP:D-fructose 6-phosphotransferase (EC 2.7.1.1, 2.7.1.4), no gene assigned.
- D-fructose-1-phosphate <=> D-Glyceraldehyde + Glycerone-phosphate in the cytosol. D-Fructose 1-phosphate D-glyceraldehyde-3-phosphate-lyase (EC 4.1.2.13), no gene assigned.